ROS detoxification in Acinetobacter baumannii AB900
Subsystem of AGORA2 Acinetobacter baumannii AB900, a genome-scale metabolic model of Acinetobacter baumannii AB900, version 2.01. It holds 3 reactions and 8 genes.

1. Superoxide Dismutase (SPODM), EC 1.15.1.1
   2 H+ + 2 superoxide => Hydrogen peroxide + O2  (cytosol)
   Genes: ABBFB_RS09060 or ABBFB_RS06275

2. hydrogen peroxide reductase (thioredoxin) (THIORDXi), EC 1.11.1.7
   Hydrogen peroxide + Reduced thioredoxin => 2 H2O + Oxidized thioredoxin  (cytosol)
   Genes: ABBFB_RS00090 or ABBFB_RS18370

3. Hydrogen-Peroxide:Hydrogen-Peroxide Oxidoreductase Ec:1.11.1.6 (r0010)
   2 Hydrogen peroxide => 2 H2O + O2  (cytosol)
   Genes: ABBFB_RS14655 or ABBFB_RS14635 or ABBFB_RS09605 or ABBFB_RS00955

Genes: ABBFB_RS09060, ABBFB_RS06275, ABBFB_RS00090, ABBFB_RS18370, ABBFB_RS14655, ABBFB_RS14635, ABBFB_RS09605, ABBFB_RS00955